The Consensus Genome-Scale Metabolic Model of Yeast (hongzhonglu/digital_cell_course): Pentose phosphate pathway
Organism: Saccharomyces cerevisiae S288C
13 reactions and 19 genes.

1. phosphoglucomutase, EC 5.4.2.2
   D-glucose 6-phosphate <-> D-glucose 1-phosphate  (cytoplasm)
   Genes: PGM2 [YMR105C] or PGM1 [YKL127W]
   Evidence: PMID 18042468, 8119301
   KEGG R08639; MetaNetX MNXR102548

2. phosphopentomutase, EC 5.4.2.2, 5.4.2.7
   alpha-D-ribose 1-phosphate(2-) <-> ribose-5-phosphate  (cytoplasm)
   Genes: PGM1 [YKL127W] or PGM2 [YMR105C] or PRM15 [YMR278W]
   MetaNetX MNXR103115

3. phosphoribosylpyrophosphate synthetase, EC 2.7.6.1
   ATP + ribose-5-phosphate -> AMP + H+ + PRPP  (cytoplasm)
   Genes: (PRS1 [YKL181W] and PRS2 [YER099C]) or (PRS1 [YKL181W] and PRS3 [YHL011C]) or (PRS1 [YKL181W] and PRS4 [YBL068W]) or (PRS2 [YER099C] and PRS5 [YOL061W]) or (PRS4 [YBL068W] and PRS5 [YOL061W])
   Evidence: PMID 10212224
   MetaNetX MNXR103215

4. ribose-5-phosphate isomerase, EC 5.3.1.6
   D-ribulose 5-phosphate <-> ribose-5-phosphate  (cytoplasm)
   Genes: RKI1 [YOR095C]
   Evidence: PMID 9763699
   MetaNetX MNXR104084

5. transketolase 1, EC 2.2.1.1
   D-xylulose 5-phosphate + ribose-5-phosphate <-> glyceraldehyde 3-phosphate + sedoheptulose 7-phosphate  (cytoplasm)
   Genes: TKL2 [YBR117C] or TKL1 [YPR074C]
   Evidence: PMID 8268320
   MetaNetX MNXR104868

6. transaldolase, EC 2.2.1.2
   glyceraldehyde 3-phosphate + sedoheptulose 7-phosphate <-> D-erythrose 4-phosphate + D-fructose 6-phosphate  (cytoplasm)
   Genes: NQM1 [YGR043C] or TAL1 [YLR354C]
   Evidence: PMID 8300619
   MetaNetX MNXR124173

7. transketolase 2, EC 2.2.1.1
   D-erythrose 4-phosphate + D-xylulose 5-phosphate <-> D-fructose 6-phosphate + glyceraldehyde 3-phosphate  (cytoplasm)
   Genes: TKL2 [YBR117C] or TKL1 [YPR074C]
   MetaNetX MNXR124172

8. D-Gluconate:NADP+ 5-oxidoreductase, EC 1.1.1.-, 1.1.1.69
   H+ + NADPH + 5-dehydro-D-gluconate -> NADP(+) + D-gluconate  (cytoplasm)
   KEGG R01740; MetaNetX MNXR95065
   Note: added after the Biolog update (PR #149); rhea:23936;5-dehydro-D-gluconate_C Source

9. glucose 6-phosphate dehydrogenase, EC 1.1.1.49
   D-glucose 6-phosphate + NADP(+) -> 6-O-phosphono-D-glucono-1,5-lactone + H+ + NADPH  (cytoplasm)
   Genes: ZWF1 [YNL241C]
   Evidence: PMID 2269430
   KEGG R00835; MetaNetX MNXR99907

10. 6-phosphogluconolactonase, EC 3.1.1.31
   6-O-phosphono-D-glucono-1,5-lactone + H2O -> 6-phospho-D-gluconate + H+  (cytoplasm)
   Genes: SOL4 [YGR248W] or SOL3 [YHR163W]
   Evidence: PMID 14454532
   KEGG R02035; MetaNetX MNXR102539

11. phosphogluconate dehydrogenase, EC 1.1.1.44
   6-phospho-D-gluconate + NADP(+) -> CO2 + D-ribulose 5-phosphate + NADPH  (cytoplasm)
   Genes: GND2 [YGR256W] or GND1 [YHR183W]
   Evidence: PMID 24626
   KEGG R01528; MetaNetX MNXR100389

12. ribulose 5-phosphate 3-epimerase, EC 5.1.3.1
   D-ribulose 5-phosphate <-> D-xylulose 5-phosphate  (cytoplasm)
   Genes: RPE1 [YJL121C]
   Evidence: PMID 9032985
   KEGG R01529; MetaNetX MNXR104083

13. 6-phosphogluconate phosphatase, EC 3.1.3.-, 3.1.3.2, 3.1.3.29
   6-phospho-D-gluconate + H2O -> phosphate + D-gluconate  (cytoplasm)
   MetaNetX MNXR123213
   Note: metabolites observed in metabolomics data (PR #156) | model.S(610,3928) curated (PR #222)